Saccharomyces cerevisiae--839.6428285154577-971.6627611556756 (SandraCastilloPriego/CarveFungi): Fructose and mannose metabolism
Organism: Saccharomyces cerevisiae
11 reactions and 15 genes.
The model file names no subsystems; reactions are grouped by the subsystem or pathway that their identifiers have in BiGG, VMH, KEGG or MetaCyc, so a group may be only a fragment of its pathway.

- Chitin monomer + H2O -> N-acetyl-D-glucosamine in the lipid particle. chitinase (3.2.1.14), no gene assigned.
- D-mannose + dATP(4-) -> dADP(3-) + H+ + alpha-D-mannose 6-phosphate(2-) in the cytosol. ATP:D-mannose 6-phosphotransferase (2.7.1.1), encoded by NP_011261.1 or NP_010804.3 or NP_116711.3 or NP_009890.1.
- beta-D-fructofuranose 6-phosphate(2-) <-> alpha-D-mannose 6-phosphate(2-) in the cytosol. D-mannose-6-phosphate aldose-ketose-isomerase (5.3.1.8), encoded by NP_010918.1.
- alpha-D-mannose 6-phosphate(2-) <-> alpha-D-mannose 1-phosphate(2-) in the cytosol. D-mannose 6-phosphate 1.6-phosphomutase (5.4.2.8), encoded by NP_116609.1.
- GTP(4-) + H+ + alpha-D-mannose 1-phosphate(2-) -> GDP-alpha-D-mannose(2-) + diphosphate(3-) in the cytosol. GTP:D-mannose-1-phosphate guanylyltransferase (2.7.7.13), encoded by NP_010228.1.
- ATP(4-) + D-mannose -> ADP(3-) + H+ + alpha-D-mannose 6-phosphate(2-) in the cytosol. ATP:D-mannose 6-phosphotransferase (2.7.1.1|2.7.1.7), encoded by NP_011261.1 or NP_010804.3 or NP_116711.3 or NP_009890.1.
- ATP(4-) + beta-D-fructofuranose 6-phosphate(2-) -> ADP(3-) + beta-D-fructofuranose 2,6-bisphosphate(4-) + H+ in the cytosol. ATP:D-fructose-6-phosphate 2-phosphotransferase (2.7.1.105), encoded by NP_012159.1.
- beta-D-fructofuranose 2,6-bisphosphate(4-) + H2O -> beta-D-fructofuranose 6-phosphate(2-) + phosphate in the cytosol. D-Fructose-2.6-bisphosphate 2-phosphohydrolase (3.1.3.46) (EC 3.1.3.54), encoded by NP_012380.1 or NP_013449.1.
- D-fructose + H+ + NADH(2-) -> D-sorbitol + NAD(1-) in the cytosol. D-Glucitol:NAD+ 2-oxidoreductase (1.1.1.14|1.1.1.15), encoded by NP_013171.1 or NP_010035.1 or NP_012693.1.
- D-mannitol + NAD(1-) <-> D-fructose + H+ + NADH(2-) in the cytosol. D-Mannitol:NAD+ 2-oxidoreductase (1.1.1.67) (EC 1.1.1.11), encoded by NP_014471.3 or NP_010844.1.
- ATP(4-) + D-fructose -> ADP(3-) + beta-D-fructofuranose 6-phosphate(2-) + H+ in the cytosol. ATP:D-fructose 6-phosphotransferase (2.7.1.1|2.7.1.4), encoded by NP_011261.1 or NP_010804.3 or NP_116711.3 or NP_009890.1.